Cardiolipin Biosynthesis CL(i-12:0/14:0/17:0/18:0) (SMP0230963)

Organism: Homo sapiens
Category: Metabolite Pathway / Metabolic

Description:
Cardiolipin (CL) is an important component of the inner mitochondrial membrane where it constitutes about 20% of the total lipid composition. It is essential for the optimal function of numerous enzymes that are involved in mitochondrial energy metabolism (Wikipedia). Cardiolipin biosynthesis occurs mainly in the mitochondria, but there also exists an alternative synthesis route for CDP-diacylglycerol that takes place in the endoplasmic reticulum. This second route may supplement this pathway. All membrane-localized enzymes are coloured dark green in the image. First, dihydroxyacetone phosphate (or glycerone phosphate) from glycolysis is used by the cytosolic enzyme glycerol-3-phosphate dehydrogenase [NAD(+)] to synthesize sn-glycerol 3-phosphate. Second, the mitochondrial outer membrane enzyme glycerol-3-phosphate acyltransferase esterifies an acyl-group to the sn-1 position of sn-glycerol 3-phosphate to form 1-acyl-sn-glycerol 3-phosphate (lysophosphatidic acid or LPA). Third, the enzyme 1-acyl-sn-glycerol-3-phosphate acyltransferase converts LPA into phosphatidic acid (PA or 1,2-diacyl-sn-glycerol 3-phosphate) by esterifying an acyl-group to the sn-2 position of the glycerol backbone. PA is then transferred to the inner mitochondrial membrane to continue cardiolipin synthesis. Fourth, magnesium-dependent phosphatidate cytidylyltransferase catalyzes the conversion of PA into CDP-diacylglycerol. Fifth, CDP-diacylglycerol--glycerol-3-phosphate 3-phosphatidyltransferase synthesizes phosphatidylglycerophosphate (PGP). Sixth, phosphatidylglycerophosphatase and protein-tyrosine phosphatase dephosphorylates PGP to form phosphatidylglycerol (PG). Last, cardiolipin synthase catalyzes the synthesis of cardiolipin by transferring a phosphatidyl group from a second CDP-diacylglycerol to PG. It requires a divalent metal cation cofactor.

Reactions among these elements:
1. Dihydroxyacetone phosphate + NADH => Glycerol 3-phosphate + NAD; catalysed by Glycerol-3-phosphate dehydrogenase [NAD(+)], cytoplasmic (GPD1)
2. Isododecanoyl-CoA + Glycerol 3-phosphate => Coenzyme A + LysoPA(i-12:0/0:0); catalysed by Glycerol-3-phosphate acyltransferase (GPAM)

Proteins:
Glycerol-3-phosphate dehydrogenase [NAD(+)], cytoplasmic (GPD1, P21695); 1-Acyl-sn-glycerol-3-phosphate acyltransferase epsilon (AGPAT5, Q9NUQ2); Phosphatidate cytidylyltransferase 2 (CDS2, O95674); CDP-diacylglycerol--glycerol-3-phosphate 3-phosphatidyltransferase, mitochondrial (PGS1, Q32NB8); Phosphatidylglycerophosphatase and protein-tyrosine phosphatase 1 (PTPMT1, Q8WUK0); Cardiolipin synthase (CRLS1, Q9UJA2); Glycerol-3-phosphate acyltransferase

Genes in the diagram:
GPAM

Metabolites:
Coenzyme A; Cytidine monophosphate; Cytidine triphosphate; Dihydroxyacetone phosphate; Glycerol 3-phosphate; Hydrogen Ion; Isododecanoyl-CoA; LysoPA(i-12:0/0:0); NAD; NADH; PG(16:0/16:0); Phosphate; Pyrophosphate; Tetradecanoyl-CoA ; Water

References:
PMID 16678169, PMID 21173190, PMID 22409430, PMID 18238778, PMID 16460752, PMID 24549054, PMID 7772607, PMID 14702039, PMID 17974005